Metabolic pathways - Corallococcus macrosporus HW-1 (part 8 of 8)
KEGG pathway mfu01100
Organism: Corallococcus macrosporus HW-1 (Prokaryotes > Bacteria > Myxococcota > Corallococcus)
Projected from a reference pathway through KEGG orthologs, so not all of it need apply to this organism.

Further reactions
- R-S-Cysteinylglycine <=> S-Substituted L-cysteine. R-S-Cysteinylglycine + H2O <=> S-Substituted L-cysteine + Glycine (R04951, EC 3.4.11.1, 3.4.11.2). Catalysed by leucyl aminopeptidase: LILAB_32740; aminopeptidase N: LILAB_05585.
- Glutathione disulfide <=> Glutathione. 2 Glutathione + NADP+ <=> Glutathione disulfide + NADPH + H+ (R00115, EC 1.8.1.7). Catalysed by glutathione reductase (NADPH): LILAB_19285.
- Glutathione disulfide <=> Glutathione. Hydrogen peroxide + 2 Glutathione <=> Glutathione disulfide + 2 H2O (R00274, EC 1.11.1.9). Catalysed by glutathione peroxidase: LILAB_10945, LILAB_19635.
- L-Fuculose 1-phosphate <=> Glycerone phosphate. L-Fuculose 1-phosphate <=> Glycerone phosphate + (S)-Lactaldehyde (R02262, EC 4.1.2.17). Catalysed by L-fuculose-phosphate aldolase: LILAB_14580.
- Nitroalkane <=> Nitrite. Ethylnitronate + Oxygen + Reduced FMN <=> Acetaldehyde + Nitrite + FMN + H2O (R00025, EC 1.13.12.16). Catalysed by nitronate monooxygenase: LILAB_06280, LILAB_19045.
- Peptide <=> L-Proline. Peptide + H2O <=> L-Proline + Peptide (R00135, EC 3.4.11.5). Catalysed by proline iminopeptidase: LILAB_16255.
- L-Asparagine <=> L-Aspartate. L-Asparagine + H2O <=> L-Aspartate + Ammonia (R00485, EC 3.5.1.1). Catalysed by L-asparaginase: LILAB_33980; L-asparaginase / beta-aspartyl-peptidase: LILAB_02805.
- L-Asparagine <=> L-Aspartate. ATP + L-Aspartate + L-Glutamine + H2O <=> AMP + Diphosphate + L-Asparagine + L-Glutamate (R00578, EC 6.3.5.4). Catalysed by asparagine synthase (glutamine-hydrolysing): LILAB_07165, LILAB_21465, LILAB_27735.
- ITP <=> IMP. ITP + H2O <=> IMP + Diphosphate (R00720, EC 3.6.1.66). Catalysed by XTP/dITP diphosphohydrolase: LILAB_17820; nucleoside triphosphate diphosphatase: LILAB_31655.
- ITP <=> IDP. ATP + IDP <=> ADP + ITP (R00722, EC 2.7.4.6). Catalysed by nucleoside-diphosphate kinase: ndk.
- Ethanol <=> Acetaldehyde. Ethanol + NADP+ <=> Acetaldehyde + NADPH + H+ (R00746, EC 1.1.1.2). Catalysed by alcohol dehydrogenase (NADP+): LILAB_09795.
- Ethanol <=> Acetaldehyde. Ethanol + NAD+ <=> Acetaldehyde + NADH + H+ (R00754, EC 1.1.1.1). Catalysed by S-(hydroxymethyl)glutathione dehydrogenase / alcohol dehydrogenase: LILAB_10925; alcohol dehydrogenase, propanol-preferring: LILAB_06415.
- Dolichyl phosphate D-mannose <=> GDP-mannose + Dolichyl phosphate. GDP-mannose + Dolichyl phosphate <=> GDP + Dolichyl phosphate D-mannose (R01009, EC 2.4.1.83). Catalysed by dolichol-phosphate mannosyltransferase: LILAB_31525.
- ADP-ribose <=> D-Ribose 5-phosphate. ADP-ribose + H2O <=> AMP + D-Ribose 5-phosphate (R01054, EC 3.6.1.13, 3.6.1.-). Catalysed by ADP-ribose diphosphatase: LILAB_17600, LILAB_20990.
- Acyl-[acyl-carrier protein] <=> trans-2,3-Dehydroacyl-[acyl-carrier protein]. Acyl-[acyl-carrier protein] + NADP+ <=> trans-2,3-Dehydroacyl-[acyl-carrier protein] + NADPH + H+ (R01404, EC 1.3.1.104). Catalysed by enoyl-[acyl-carrier protein] reductase III: LILAB_25050.
- D-Xylonolactone <=> D-Xylonate. D-Xylonolactone + H2O <=> D-Xylonate (R02427, EC 3.1.1.110). Catalysed by xylono-1,5-lactonase: LILAB_24030.
- Cob(I)alamin <=> Cobamide coenzyme. ATP + Cob(I)alamin <=> Triphosphate + Cobamide coenzyme (R01492, EC 2.5.1.17). Catalysed by cob(I)alamin adenosyltransferase: LILAB_16560.
- Deoxycytidine <=> dCMP. dCMP + H2O <=> Deoxycytidine + Orthophosphate (R01664, EC 3.1.3.5). Catalysed by 5'-nucleotidase: LILAB_34455, LILAB_34635; 5'/3'-nucleotidase: surE; 5'-nucleotidase / UDP-sugar diphosphatase: LILAB_20040, LILAB_20985, LILAB_29945.
- Deoxycytidine <=> dCMP. ATP + Deoxycytidine <=> ADP + dCMP (R01666, EC 2.7.1.74). Catalysed by deoxyadenosine/deoxycytidine kinase: LILAB_20635, LILAB_24440.
- Pyridoxal <=> Pyridoxine. Pyridoxine + NADP+ <=> Pyridoxal + NADPH + H+ (R01708, EC 1.1.1.65). Catalysed by pyridoxine 4-dehydrogenase: LILAB_23405.
- Pyridoxal <=> Pyridoxamine. Pyridoxamine + H2O + Oxygen <=> Pyridoxal + Ammonia + Hydrogen peroxide (R01710, EC 1.4.3.5). Catalysed by pyridoxamine 5'-phosphate oxidase: LILAB_02305.
- Pyridoxal <=> Pyridoxine. Pyridoxine + Oxygen <=> Pyridoxal + Hydrogen peroxide (R01711, EC 1.4.3.5). Catalysed by pyridoxamine 5'-phosphate oxidase: LILAB_02305.
- (R)-S-Lactoylglutathione <=> (R)-Lactate. (R)-S-Lactoylglutathione + H2O <=> Glutathione + (R)-Lactate (R01736, EC 3.1.2.6). Catalysed by hydroxyacylglutathione hydrolase: LILAB_26080.
- 2-Keto-D-gluconic acid <=> D-Gluconic acid. D-Gluconic acid + FAD <=> 2-Keto-D-gluconic acid + FADH2 (R01741, EC 1.1.99.3). Catalysed by gluconate 2-dehydrogenase gamma chain: LILAB_02105.
- O-Acetyl-L-homoserine <=> L-Homoserine. Acetyl-CoA + L-Homoserine <=> CoA + O-Acetyl-L-homoserine (R01776, EC 2.3.1.31). Catalysed by homoserine O-acetyltransferase/O-succinyltransferase: LILAB_16760.
- O-Acetyl-L-homoserine <=> L-Homocysteine. O-Acetyl-L-homoserine + Thiosulfate + Thioredoxin + H+ <=> L-Homocysteine + Sulfite + Thioredoxin disulfide + Acetate (R02026). Catalysed by cystathionine gamma-synthase: LILAB_03840, LILAB_17585.
- Imidazole-4-acetaldehyde <=> Imidazole-4-acetate. Imidazole-4-acetaldehyde + NAD+ + H2O <=> Imidazole-4-acetate + NADH + H+ (R04065, EC 1.2.1.3). Catalysed by aldehyde dehydrogenase (NAD+): LILAB_05690, LILAB_05695, LILAB_11495.
- Nicotinamide-beta-riboside <=> Nicotinamide. Nicotinamide-beta-riboside + Orthophosphate <=> Nicotinamide + alpha-D-Ribose 1-phosphate (R02294, EC 2.4.2.1). Catalysed by purine-nucleoside phosphorylase: LILAB_19225.
- Nicotinamide-beta-riboside <=> Nicotinamide D-ribonucleotide. Nicotinamide D-ribonucleotide + H2O <=> Nicotinamide-beta-riboside + Orthophosphate (R02323, EC 3.1.3.5). Catalysed by 5'-nucleotidase: LILAB_34455, LILAB_34635; 5'/3'-nucleotidase: surE; 5'-nucleotidase / UDP-sugar diphosphatase: LILAB_20040, LILAB_20985, LILAB_29945.
- Nicotinamide D-ribonucleotide <=> NAD+. NAD+ + H2O <=> AMP + Nicotinamide D-ribonucleotide (R00103, EC 3.6.1.22, 3.6.1.9). Catalysed by NAD+ diphosphatase: LILAB_06300; nucleoside triphosphate diphosphatase: LILAB_31655.
- Nicotinamide D-ribonucleotide <=> NAD+. ATP + Nicotinamide D-ribonucleotide <=> Diphosphate + NAD+ (R00137, EC 2.7.7.18). Catalysed by nicotinate-nucleotide adenylyltransferase: LILAB_29070.
- Nicotinamide D-ribonucleotide <=> Nicotinate D-ribonucleotide. Nicotinamide D-ribonucleotide + H2O <=> Nicotinate D-ribonucleotide + Ammonia (R02322, EC 3.5.1.42). Catalysed by nicotinamide-nucleotide amidase: LILAB_10705.
- Deoxycytidine <=> Deoxyuridine. Deoxycytidine + H2O <=> Deoxyuridine + Ammonia (R02485, EC 3.5.4.5). Catalysed by cytidine deaminase: LILAB_36005.
- Deoxyuridine <=> dUMP. ATP + Deoxyuridine <=> ADP + dUMP (R02099, EC 2.7.1.21). Catalysed by thymidine kinase: LILAB_33315.
- Deoxyuridine <=> dUMP. dUMP + H2O <=> Deoxyuridine + Orthophosphate (R02102, EC 3.1.3.5). Catalysed by 5'-nucleotidase: LILAB_34455, LILAB_34635; 5'/3'-nucleotidase: surE; 5'-nucleotidase / UDP-sugar diphosphatase: LILAB_20040, LILAB_20985, LILAB_29945.
- Deoxyuridine <=> Uracil. Deoxyuridine + Orthophosphate <=> Uracil + 2-Deoxy-D-ribose 1-phosphate (R02484, EC 2.4.2.2, 2.4.2.1). Catalysed by pyrimidine-nucleoside phosphorylase: LILAB_36025; purine-nucleoside phosphorylase: LILAB_19225.
- (R)-S-Lactoylglutathione <=> Methylglyoxal. (R)-S-Lactoylglutathione <=> Glutathione + Methylglyoxal (R02530, EC 4.4.1.5). Catalysed by lactoylglutathione lyase: LILAB_06295, LILAB_06755, LILAB_25845.
- beta-D-Fructose 6-phosphate <=> alpha-D-Glucose 6-phosphate. alpha-D-Glucose 6-phosphate <=> beta-D-Fructose 6-phosphate (R02740, EC 5.3.1.9). Catalysed by glucose-6-phosphate isomerase: pgi.
- 2-Deoxy-D-ribose 5-phosphate <=> D-Glyceraldehyde 3-phosphate. 2-Deoxy-D-ribose 5-phosphate <=> D-Glyceraldehyde 3-phosphate + Acetaldehyde (R01066, EC 4.1.2.4). Catalysed by deoxyribose-phosphate aldolase: LILAB_36070.
- 3-Oxoacyl-[acyl-carrier protein] <=> (3R)-3-Hydroxyacyl-[acyl-carrier protein]. (3R)-3-Hydroxyacyl-[acyl-carrier protein] + NADP+ <=> 3-Oxoacyl-[acyl-carrier protein] + NADPH + H+ (R02767, EC 1.1.1.100). Catalysed by 3-oxoacyl-[acyl-carrier protein] reductase: LILAB_04135, LILAB_07680, LILAB_10140, LILAB_29975, LILAB_31800.
- (3R)-3-Hydroxyacyl-[acyl-carrier protein] <=> trans-2,3-Dehydroacyl-[acyl-carrier protein]. (3R)-3-Hydroxyacyl-[acyl-carrier protein] <=> trans-2,3-Dehydroacyl-[acyl-carrier protein] + H2O (R10208, EC 4.2.1.59). Catalysed by 3-hydroxyacyl-[acyl-carrier-protein] dehydratase: LILAB_31575.
- UDP-N-acetylmuramoyl-L-alanine <=> UDP-N-acetylmuramoyl-L-alanyl-D-glutamate. ATP + UDP-N-acetylmuramoyl-L-alanine + D-Glutamate <=> ADP + Orthophosphate + UDP-N-acetylmuramoyl-L-alanyl-D-glutamate (R02783, EC 6.3.2.9). Catalysed by UDP-N-acetylmuramoylalanine--D-glutamate ligase: LILAB_35495.
- UDP-N-acetylmuramoyl-L-alanyl-gamma-D-glutamyl-L-lysine <=> UDPMurNAc(oyl-L-Ala-D-gamma-Glu-L-Lys-D-Ala-D-Ala). ATP + UDP-N-acetylmuramoyl-L-alanyl-gamma-D-glutamyl-L-lysine + D-Alanyl-D-alanine <=> ADP + Orthophosphate + UDPMurNAc(oyl-L-Ala-D-gamma-Glu-L-Lys-D-Ala-D-Ala) (R04573, EC 6.3.2.10). Catalysed by UDP-N-acetylmuramoyl-tripeptide--D-alanyl-D-alanine ligase: LILAB_35505.
- UDPMurNAc(oyl-L-Ala-D-gamma-Glu-L-Lys-D-Ala-D-Ala) <=> MurAc(oyl-L-Ala-D-gamma-Glu-L-Lys-D-Ala-D-Ala)-diphospho-undecaprenol. UDPMurNAc(oyl-L-Ala-D-gamma-Glu-L-Lys-D-Ala-D-Ala) + di-trans,poly-cis-Undecaprenyl phosphate <=> UMP + MurAc(oyl-L-Ala-D-gamma-Glu-L-Lys-D-Ala-D-Ala)-diphospho-undecaprenol (R05629, EC 2.7.8.13). Catalysed by phospho-N-acetylmuramoyl-pentapeptide-transferase: mraY.
- MurAc(oyl-L-Ala-D-gamma-Glu-L-Lys-D-Ala-D-Ala)-diphospho-undecaprenol <=> Undecaprenyl-diphospho-N-acetylmuramoyl-(N-acetylglucosamine)-L-alanyl-gamma-D-glutamyl-L-lysyl-D-alanyl-D-alanine. MurAc(oyl-L-Ala-D-gamma-Glu-L-Lys-D-Ala-D-Ala)-diphospho-undecaprenol + UDP-N-acetyl-alpha-D-glucosamine <=> Undecaprenyl-diphospho-N-acetylmuramoyl-(N-acetylglucosamine)-L-alanyl-gamma-D-glutamyl-L-lysyl-D-alanyl-D-alanine + UDP (R05662, EC 2.4.1.227). Catalysed by UDP-N-acetylglucosamine--N-acetylmuramyl-(pentapeptide) pyrophosphoryl-undecaprenol N-acetylglucosamine transferase: murG.
- XTP <=> Xanthosine 5'-phosphate. XTP + H2O <=> Xanthosine 5'-phosphate + Diphosphate (R02720, EC 3.6.1.66). Catalysed by XTP/dITP diphosphohydrolase: LILAB_17820.
- Pantetheine <=> Pantetheine 4'-phosphate. ATP + Pantetheine <=> ADP + Pantetheine 4'-phosphate (R02971, EC 2.7.1.33). Catalysed by type I pantothenate kinase: LILAB_19320; type III pantothenate kinase: LILAB_28915.
- Leukotriene B4 <=> Leukotriene A4. Leukotriene A4 + H2O <=> Leukotriene B4 (R03057, EC 3.3.2.6). Catalysed by leukotriene-A4 hydrolase: LILAB_33650.
- UDP-N-acetylmuramoyl-L-alanine <=> UDP-N-acetylmuramate. ATP + UDP-N-acetylmuramate + L-Alanine <=> ADP + Orthophosphate + UDP-N-acetylmuramoyl-L-alanine (R03193, EC 6.3.2.8). Catalysed by UDP-N-acetylmuramate--alanine ligase: murC (LILAB_35480).
- O-Acetyl-L-homoserine <=> L-Cystathionine. O-Acetyl-L-homoserine + L-Cysteine <=> L-Cystathionine + Acetate (R03217, EC 2.5.1.48). Catalysed by cystathionine gamma-synthase: LILAB_03840, LILAB_17585.
- 4-Trimethylammoniobutanal <=> 4-Trimethylammoniobutanoate. 4-Trimethylammoniobutanal + NAD+ + H2O <=> 4-Trimethylammoniobutanoate + NADH + H+ (R03283, EC 1.2.1.3). Catalysed by aldehyde dehydrogenase (NAD+): LILAB_05690, LILAB_05695, LILAB_11495.
- 3-Hydroxyphenylacetate <=> 3,4-Dihydroxyphenylacetate. 3-Hydroxyphenylacetate + Oxygen + NADH + H+ <=> 3,4-Dihydroxyphenylacetate + NAD+ + H2O (R03299, EC 1.14.14.9). Catalysed by flavin reductase (NADH): LILAB_32095.
- 2',3'-Cyclic AMP <=> 3'-AMP. 2',3'-Cyclic AMP + H2O <=> 3'-AMP (R03537, EC 3.1.4.16). Catalysed by 2',3'-cyclic-nucleotide 2'-phosphodiesterase: LILAB_22615.
- 3'-AMP <=> Adenosine. 3'-AMP + H2O <=> Adenosine + Orthophosphate (R01562, EC 3.1.3.6). Catalysed by 5'/3'-nucleotidase: surE.
- 2',3'-Cyclic UMP <=> 3'-UMP. 2',3'-Cyclic UMP + H2O <=> 3'-UMP (R03538, EC 3.1.4.16). Catalysed by 2',3'-cyclic-nucleotide 2'-phosphodiesterase: LILAB_22615.
- 3'-UMP <=> Uridine. 3'-UMP + H2O <=> Uridine + Orthophosphate (R01877, EC 3.1.3.6). Catalysed by 5'/3'-nucleotidase: surE.
- Carbamate <=> Carbamoyl phosphate. ATP + Carbamate <=> ADP + Carbamoyl phosphate (R01395, EC 6.3.5.5). Catalysed by carbamoyl-phosphate synthase large subunit: LILAB_24715; carbamoyl-phosphate synthase small subunit: LILAB_25535.
- D-Allose 6-phosphate <=> D-Allulose 6-phosphate (R09030, EC 5.3.1.6). Catalysed by ribose 5-phosphate isomerase B: LILAB_31785.
- L-Selenocysteine <=> L-Alanine + Hydrogen selenide. L-Selenocysteine + Reduced acceptor <=> Hydrogen selenide + L-Alanine + Acceptor (R03599, EC 4.4.1.16). Catalysed by cysteine desulfurase / selenocysteine lyase: LILAB_02825.
- Hydrogen selenide <=> Selenophosphoric acid. ATP + Hydrogen selenide + H2O <=> AMP + Selenophosphoric acid + Orthophosphate (R03595, EC 2.7.9.3). Catalysed by selenide, water dikinase: LILAB_17805.
- Selenophosphoric acid <=> L-Selenocysteinyl-tRNA(Sec). L-Seryl-tRNA(Sec) + Selenophosphoric acid <=> L-Selenocysteinyl-tRNA(Sec) + Orthophosphate (R08219, EC 2.9.1.1). Catalysed by L-seryl-tRNA(Ser) seleniumtransferase: LILAB_24505.
- Glutaminyl-tRNA <=> L-Glutamine. ATP + L-Glutamine + tRNA(Gln) <=> AMP + Diphosphate + Glutaminyl-tRNA (R03652, EC 6.1.1.18). Catalysed by glutaminyl-tRNA synthetase: LILAB_19525.
- Glutaminyl-tRNA <=> L-Glutamyl-tRNA(Gln). Glutaminyl-tRNA + L-Glutamate + Orthophosphate + ADP <=> L-Glutamyl-tRNA(Gln) + L-Glutamine + ATP + H2O (R03905, EC 6.3.5.7). Catalysed by aspartyl-tRNA(Asn)/glutamyl-tRNA(Gln) amidotransferase subunit A: gatA (LILAB_01415); aspartyl-tRNA(Asn)/glutamyl-tRNA(Gln) amidotransferase subunit B: gatB (LILAB_01410); aspartyl-tRNA(Asn)/glutamyl-tRNA(Gln) amidotransferase subunit C: LILAB_01420.
- 2',3'-Cyclic CMP <=> 3'-CMP. 2',3'-Cyclic CMP + H2O <=> 3'-CMP (R03929, EC 3.1.4.16). Catalysed by 2',3'-cyclic-nucleotide 2'-phosphodiesterase: LILAB_22615.
- 3'-CMP <=> Cytidine. 3'-CMP + H2O <=> Cytidine + Orthophosphate (R02370, EC 3.1.3.6). Catalysed by 5'/3'-nucleotidase: surE.
- 2-Hydroxyglutarate <=> 2-Hydroxyglutaryl-CoA. Acetyl-CoA + 2-Hydroxyglutarate <=> Acetate + 2-Hydroxyglutaryl-CoA (R04000, EC 2.8.3.12). Catalysed by glutaconate CoA-transferase, subunit A: LILAB_14520, LILAB_29480; glutaconate CoA-transferase, subunit B: LILAB_14515, LILAB_29485.
- 3-Hydroxyisovaleryl-CoA <=> 3-Methylcrotonyl-CoA. 3-Hydroxyisovaleryl-CoA <=> 3-Methylcrotonyl-CoA + H2O (R04137, EC 4.2.1.17). Catalysed by 3-hydroxyacyl-CoA dehydrogenase / enoyl-CoA hydratase / 3-hydroxybutyryl-CoA epimerase: LILAB_11490, fadJ.
- (2S,3S)-3-Hydroxy-2-methylbutanoyl-CoA <=> 2-Methylacetoacetyl-CoA. (2S,3S)-3-Hydroxy-2-methylbutanoyl-CoA + NAD+ <=> 2-Methylacetoacetyl-CoA + NADH + H+ (R04203, EC 1.1.1.35). Catalysed by 3-hydroxyacyl-CoA dehydrogenase / enoyl-CoA hydratase / 3-hydroxybutyryl-CoA epimerase: LILAB_11490, fadJ.
- (2S,3S)-3-Hydroxy-2-methylbutanoyl-CoA <=> 2-Methylbut-2-enoyl-CoA. (2S,3S)-3-Hydroxy-2-methylbutanoyl-CoA <=> 2-Methylbut-2-enoyl-CoA + H2O (R04204, EC 4.2.1.17). Catalysed by 3-hydroxyacyl-CoA dehydrogenase / enoyl-CoA hydratase / 3-hydroxybutyryl-CoA epimerase: LILAB_11490, fadJ.
- 2-Methylbut-2-enoyl-CoA <=> (S)-2-Methylbutanoyl-CoA. (S)-2-Methylbutanoyl-CoA + Acceptor <=> 2-Methylbut-2-enoyl-CoA + Reduced acceptor (R03172, EC 1.3.8.1, 1.3.8.7). Catalysed by butyryl-CoA dehydrogenase: LILAB_27180; acyl-CoA dehydrogenase: LILAB_08300, LILAB_16665, LILAB_16790, LILAB_19580, LILAB_21455, LILAB_22990.
- O-1-Alk-1-enyl-2-acyl-sn-glycero-3-phosphoethanolamine <=> 2-Acyl-1-(1-alkenyl)-sn-glycero-3-phosphate. O-1-Alk-1-enyl-2-acyl-sn-glycero-3-phosphoethanolamine + H2O <=> 2-Acyl-1-(1-alkenyl)-sn-glycero-3-phosphate + Ethanolamine (R07385, EC 3.1.4.4). Catalysed by phospholipase D1/2: LILAB_12705.
- 3-(3-Hydroxyphenyl)propanoic acid <=> 3-(2,3-Dihydroxyphenyl)propanoate. 3-(3-Hydroxyphenyl)propanoic acid + Oxygen + NADH + H+ <=> 3-(2,3-Dihydroxyphenyl)propanoate + H2O + NAD+ (R06786, EC 1.14.13.127). Catalysed by 3-(3-hydroxy-phenyl)propionate hydroxylase: LILAB_00765, LILAB_09810, LILAB_25640.
- Phenylpropanoate <=> cis-3-(Carboxy-ethyl)-3,5-cyclo-hexadiene-1,2-diol. Phenylpropanoate + Oxygen + NADH + H+ <=> cis-3-(Carboxy-ethyl)-3,5-cyclo-hexadiene-1,2-diol + NAD+ (R06782, EC 1.14.12.19). Catalysed by 3-phenylpropionate/trans-cinnamate dioxygenase ferredoxin component: LILAB_21545.
- 5-Hydroxyindoleacetaldehyde <=> 5-Hydroxyindoleacetate. 5-Hydroxyindoleacetaldehyde + NAD+ + H2O <=> 5-Hydroxyindoleacetate + H+ + NADH (R04903, EC 1.2.1.3). Catalysed by aldehyde dehydrogenase (NAD+): LILAB_05690, LILAB_05695, LILAB_11495.
- Se-Methyl-L-selenocysteine <=> Methaneselenol. Se-Methyl-L-selenocysteine + H2O <=> Pyruvate + Ammonia + Methaneselenol (R09366, EC 4.4.1.1). Catalysed by cystathionine gamma-lyase: LILAB_17940.
- L-Selenocysteine <=> L-Selenocystathionine. O-Phosphorylhomoserine + L-Selenocysteine <=> L-Selenocystathionine + Orthophosphate (R04944, EC 2.5.1.48). Catalysed by cystathionine gamma-synthase: LILAB_03840, LILAB_17585.
- L-Selenocystathionine <=> Selenohomocysteine. L-Selenocystathionine + H2O <=> Selenohomocysteine + Ammonia + Pyruvate (R04941, EC 4.4.1.13). Catalysed by cysteine-S-conjugate beta-lyase: LILAB_03845.
- Selenohomocysteine <=> L-Selenomethionine. Selenohomocysteine + 5-Methyltetrahydropteroyltri-L-glutamate <=> L-Selenomethionine + Tetrahydropteroyltri-L-glutamate (R09365, EC 2.1.1.13). Catalysed by 5-methyltetrahydrofolate--homocysteine methyltransferase: LILAB_17655.
- L-Selenomethionine <=> Methaneselenol. L-Selenomethionine + H2O <=> Methaneselenol + Ammonia + 2-Oxobutanoate (R04770, EC 4.4.1.1). Catalysed by cystathionine gamma-lyase: LILAB_17940.
- L-Selenomethionine <=> Selenomethionyl-tRNA(Met). ATP + L-Selenomethionine + tRNA(Met) <=> AMP + Diphosphate + Selenomethionyl-tRNA(Met) (R04773, EC 6.1.1.10). Catalysed by methionyl-tRNA synthetase: metG (LILAB_21725).
- L-Selenocysteine <=> L-Selenocystathionine. O-Succinyl-L-homoserine + L-Selenocysteine <=> L-Selenocystathionine + Succinate (R04946, EC 2.5.1.48). Catalysed by cystathionine gamma-synthase: LILAB_03840, LILAB_17585.
- 2',3'-Cyclic GMP <=> Guanosine 3'-phosphate. 2',3'-Cyclic GMP + H2O <=> Guanosine 3'-phosphate (R05135, EC 3.1.4.16). Catalysed by 2',3'-cyclic-nucleotide 2'-phosphodiesterase: LILAB_22615.
- Guanosine 3'-phosphate <=> Guanosine. Guanosine 3'-phosphate + H2O <=> Guanosine + Orthophosphate (R02148, EC 3.1.3.6). Catalysed by 5'/3'-nucleotidase: surE.
- trans-3-Chloroacrylic acid <=> trans-3-Chloroallyl aldehyde. trans-3-Chloroallyl aldehyde + H2O <=> trans-3-Chloroacrylic acid + 2 H+ (R05237, EC 1.2.1.3). Catalysed by aldehyde dehydrogenase (NAD+): LILAB_05690, LILAB_05695, LILAB_11495.
- trans-3-Chloroallyl aldehyde <=> trans-3-Chloro-2-propene-1-ol. trans-3-Chloro-2-propene-1-ol + NAD+ <=> trans-3-Chloroallyl aldehyde + NADH + H+ (R05233, EC 1.1.1.1). Catalysed by S-(hydroxymethyl)glutathione dehydrogenase / alcohol dehydrogenase: LILAB_10925; alcohol dehydrogenase, propanol-preferring: LILAB_06415.
- cis-3-Chloroacrylic acid <=> cis-3-Chloroallyl aldehyde. cis-3-Chloroallyl aldehyde + H2O <=> cis-3-Chloroacrylic acid + 2 H+ (R05238, EC 1.2.1.3). Catalysed by aldehyde dehydrogenase (NAD+): LILAB_05690, LILAB_05695, LILAB_11495.
- cis-3-Chloroallyl aldehyde <=> cis-3-Chloro-2-propene-1-ol. cis-3-Chloro-2-propene-1-ol + NAD+ <=> cis-3-Chloroallyl aldehyde + NADH + H+ (R05234, EC 1.1.1.1). Catalysed by S-(hydroxymethyl)glutathione dehydrogenase / alcohol dehydrogenase: LILAB_10925; alcohol dehydrogenase, propanol-preferring: LILAB_06415.
- Chloroacetic acid <=> Chloroacetaldehyde. Chloroacetaldehyde + NAD+ + H2O <=> Chloroacetic acid + NADH + H+ (R05286, EC 1.2.1.3). Catalysed by aldehyde dehydrogenase (NAD+): LILAB_05690, LILAB_05695, LILAB_11495.
- cis-2-Chloro-4-carboxymethylenebut-2-en-1,4-olide <=> 2-Chloromaleylacetate. cis-2-Chloro-4-carboxymethylenebut-2-en-1,4-olide + H2O <=> 2-Chloromaleylacetate (R05511, EC 3.1.1.45). Catalysed by carboxymethylenebutenolidase: LILAB_10845, LILAB_12065.
- L-Allothreonine <=> Glycine. L-Allothreonine <=> Glycine + Acetaldehyde (R06171, EC 4.1.2.48). Catalysed by threonine aldolase: LILAB_01575.
- 4-Fluoromuconolactone <=> 2-Maleylacetate. 4-Fluoromuconolactone + H2O <=> 2-Maleylacetate + Hydrofluoric acid (R08121, EC 3.1.1.45). Catalysed by carboxymethylenebutenolidase: LILAB_10845, LILAB_12065.
- FADH2 <=> FAD. FADH2 + NAD+ <=> FAD + NADH + H+ (R09748, EC 1.5.1.36). Catalysed by flavin reductase (NADH): LILAB_32095.
- Reduced riboflavin <=> Riboflavin. Reduced riboflavin + NAD+ <=> Riboflavin + NADH + H+ (R09750, EC 1.5.1.36). Catalysed by flavin reductase (NADH): LILAB_32095.
- Linamarin <=> Acetone cyanohydrin. Linamarin + H2O <=> Acetone cyanohydrin + beta-D-Glucose (R10040, EC 3.2.1.21). Catalysed by beta-glucosidase: LILAB_11075; beta-glucosidase: LILAB_13735, LILAB_14940.
- L-Allothreonine <=> L-2-Amino-3-oxobutanoic acid. L-Allothreonine + NADP+ <=> L-2-Amino-3-oxobutanoic acid + NADPH + H+ (R10851, EC 1.1.1.381). Catalysed by 3-hydroxy acid dehydrogenase / malonic semialdehyde reductase: LILAB_12125.
- (S)-2-Aminobutanoate <=> 2-Oxobutanoate. (S)-2-Aminobutanoate + 2-Oxoglutarate <=> 2-Oxobutanoate + L-Glutamate (R10991, EC 2.6.1.42). Catalysed by branched-chain amino acid aminotransferase: LILAB_22680.
- (S)-2-Aminobutanoate <=> gamma-L-Glutamyl-L-2-aminobutyrate. ATP + L-Glutamate + (S)-2-Aminobutanoate <=> ADP + Orthophosphate + gamma-L-Glutamyl-L-2-aminobutyrate (R10993, EC 6.3.2.2). Catalysed by glutamate---cysteine ligase: LILAB_17220.
- gamma-L-Glutamyl-L-2-aminobutyrate <=> Ophthalmate. ATP + gamma-L-Glutamyl-L-2-aminobutyrate + Glycine <=> ADP + Orthophosphate + Ophthalmate (R10994, EC 6.3.2.3). Catalysed by glutathione synthase: LILAB_08655.
- H. pylori KDO2-lipid IVA <=> Stearoyl-KDO2-lipid IVA. Octadecanoyl-[acyl-carrier protein] + H. pylori KDO2-lipid IVA <=> Stearoyl-KDO2-lipid IVA + Acyl-carrier protein (R12193, EC 2.3.1.-). Catalysed by Kdo2-lipid IVA lauroyltransferase/acyltransferase: LILAB_03340, LILAB_10605.
- Acyl-[acyl-carrier protein] <=> Acyl phosphate. Acyl-[acyl-carrier protein] + Orthophosphate <=> Acyl phosphate + Acyl-carrier protein (R12240, EC 2.3.1.274). Catalysed by phosphate acyltransferase: LILAB_20395, LILAB_31810.
- Daidzin <=> Daidzein. Daidzin + H2O <=> Daidzein + beta-D-Glucose (R13051, EC 3.2.1.21). Catalysed by beta-glucosidase: LILAB_11075; beta-glucosidase: LILAB_13735, LILAB_14940.
- Acyl-[acyl-carrier protein] + Malonyl-[acyl-carrier protein] <=> 3-Oxoacyl-[acyl-carrier protein] + CO2 + Acyl-carrier protein (R02768, EC 2.3.1.179, 2.3.1.41). Catalysed by 3-oxoacyl-[acyl-carrier-protein] synthase I: LILAB_07435, LILAB_08340, LILAB_09060, LILAB_10210, LILAB_11685, LILAB_13470, LILAB_14990, LILAB_33270; 3-oxoacyl-[acyl-carrier-protein] synthase II: LILAB_16950, LILAB_29655, LILAB_31790.

Other genes on the map
- LILAB_35165: cbb3-type cytochrome c oxidase subunit III [K00406]
- LILAB_35170: cbb3-type cytochrome c oxidase subunit CcoQ [K00407]
- LILAB_06985: fatty acid desaturase family protein [K00507; EC 1.14.19.1]
- LILAB_07070: fatty acid desaturase family protein [K00507; EC 1.14.19.1]
- LILAB_14925: fatty acid desaturase family protein [K00507; EC 1.14.19.1]
- LILAB_06685: ATP synthase F0 subunit A [K02108]
- LILAB_06675: ATP synthase F0, B subunit [K02109]
- LILAB_06680: ATP synthase F0, C subunit [K02110]
- LILAB_11245: F0F1 ATP synthase subunit alpha [K02111; EC 7.1.2.2, 7.2.2.1]
- LILAB_11855: F0F1 ATP synthase subunit beta [K02112; EC 7.1.2.2, 7.2.2.1]
- LILAB_11255: F0F1 ATP synthase subunit delta [K02113]
- atpC (LILAB_11865): F0F1 ATP synthase subunit epsilon [K02114]
- LILAB_11850: F0F1 ATP synthase subunit gamma [K02115]
- LILAB_15830: cytochrome c oxidase, subunit I [K02274; EC 7.1.1.9]
- LILAB_27550: cytochrome c oxidase, subunit I [K02274; EC 7.1.1.9]
- LILAB_15835: cytochrome c oxidase subunit II [K02275; EC 7.1.1.9]
- LILAB_27555: cytochrome c oxidase subunit II [K02275; EC 7.1.1.9]
- LILAB_15825: cytochrome c oxidase subunit III [K02276; EC 7.1.1.9]
- LILAB_27545: cytochrome c oxidase subunit III [K02276; EC 7.1.1.9]
- LILAB_15820: putative cytochrome c oxidase subunit IV [K02277; EC 7.1.1.9]
- LILAB_27540: putative cytochrome c oxidase subunit IV [K02277; EC 7.1.1.9]
- LILAB_14615: glucosamine-6-phosphate isomerase [K02564; EC 3.5.99.6]
- LILAB_31470: heptosyltransferase [K02849; EC 2.4.99.25]
- LILAB_35515: putative penicillin-binding protein [K03587; EC 3.4.16.4]
- LILAB_34335: monofunctional biosynthetic peptidoglycan transglycosylase [K03814; EC 2.4.99.28]
- LILAB_01525: putative NADH dehydrogenase [K03885; EC 1.6.5.9]
- LILAB_23830: penicillin-binding protein transpeptidase domain-containing protein [K05364]
- LILAB_16715: penicillin-binding protein 1A [K05366; EC 2.4.99.28, 3.4.16.4]
- LILAB_33910: 1A family penicillin-binding protein [K05366; EC 2.4.99.28, 3.4.16.4]
- LILAB_19780: penicillin-binding protein 1C [K05367; EC 2.4.99.28]
- LILAB_20915: penicillin-binding protein 2 [K05515; EC 3.4.16.4]
- LILAB_03285: D-alanyl-D-alanine carboxypeptidase/D-alanyl-D-alanine-endopeptidase [K07259; EC 3.4.16.4, 3.4.21.-]
- LILAB_23430: putative D-alanyl-D-alanine carboxypeptidase/D-alanyl-D-alanine-endopeptidase [K07259; EC 3.4.16.4, 3.4.21.-]
- LILAB_24790: D-alanyl-D-alanine carboxypeptidase family protein [K07260; EC 3.4.17.14]
- LILAB_06850: hypothetical protein [K08738]
- LILAB_35175: putative bifunctional cbb3-type cytochrome c oxidase subunit I/II [K15862; EC 7.1.1.9]
- LILAB_10760: FG-GAP repeat-containing protein [K21162]
- LILAB_17375: beta-lactamase [K21469; EC 3.4.16.4]
- LILAB_08550: putative glucose 1-dehydrogenase [K22969; EC 1.1.1.47]

Modules complete in this genome
- Serine biosynthesis, glycerate-3P => serine (M00020)
- Cysteine biosynthesis, serine => cysteine (M00021)
- Tryptophan biosynthesis, chorismate => tryptophan (M00023)
- C10-C20 isoprenoid biosynthesis, bacteria (M00364)
- C10-C20 isoprenoid biosynthesis, archaea (M00365)
- Histidine biosynthesis, PRPP => histidine (M00026)
- Methionine degradation (M00035)
- De novo purine biosynthesis, PRPP + glutamine => IMP (M00048)
- Adenine ribonucleotide biosynthesis, IMP => ADP,ATP (M00049)
- Guanine ribonucleotide biosynthesis, IMP => GDP,GTP (M00050)
- Pyrimidine ribonucleotide biosynthesis, UMP => UDP/UTP,CDP/CTP (M00052)
- Cytochrome c oxidase, cbb3-type (M00156)
- Deoxyribonucleotide biosynthesis, ADP/GDP/CDP/UDP => dATP/dGTP/dCTP/dUTP (M00053)
- beta-Oxidation, acyl-CoA synthesis (M00086)
- Polyamine biosynthesis, arginine => agmatine => putrescine => spermidine (M00133)
- CMP-KDO biosynthesis, ribulose-5P => CMP-KDO (M00063)
- C1-unit interconversion, prokaryotes (M00140)
- Cysteine biosynthesis, homocysteine + serine => cysteine (M00338)
- NADH:quinone oxidoreductase, prokaryotes (M00144)
- Citrate cycle, first carbon oxidation, oxaloacetate => 2-oxoglutarate (M00010)
- Citrate cycle, second carbon oxidation, 2-oxoglutarate => oxaloacetate (M00011)
- Glyoxylate cycle (M00012)
- Glycolysis, core module involving three-carbon compounds (M00002)
- Pentose phosphate pathway (Pentose phosphate cycle) (M00004)
- PRPP biosynthesis, ribose-5P => PRPP (M00005)
- Pentose phosphate pathway, oxidative phase, glucose-6P => ribulose-5P (M00006)
- Glycolysis (Embden-Meyerhof pathway), glucose => pyruvate (M00001)
- NAD biosynthesis, aspartate => quinolinate => NAD (M00115)
- Glutathione biosynthesis, glutamate => glutathione (M00118)
- Pantothenate biosynthesis, valine/L-aspartate => pantothenate (M00119)
- Pentose phosphate pathway, non-oxidative phase, fructose-6P => ribose-5P (M00007)
- Citrate cycle (TCA cycle, Krebs cycle) (M00009)
- Lysine biosynthesis, succinyl-DAP pathway, aspartate => lysine (M00016)
- Methionine biosynthesis, aspartate => homoserine => methionine (M00017)
- Threonine biosynthesis, aspartate => homoserine => threonine (M00018)
- Coenzyme A biosynthesis, pantothenate => CoA (M00120)
- Heme biosynthesis, plants and bacteria, glutamate => heme (M00121)
- Biotin biosynthesis, pimeloyl-ACP/CoA => biotin (M00123)
- Lycopene biosynthesis, geranylgeranyl-PP => lycopene (M00097)
- Assimilatory sulfate reduction, sulfate => H2S (M00176)
- Cytochrome c oxidase, prokaryotes (M00155)
- UDP-Glc biosynthesis, Glc => UDP-Glc (M00549)
- Glycine cleavage system (M00621)
- Trehalose biosynthesis, D-glucose-1P => trehalose (M00565)
- F-type ATPase, prokaryotes and chloroplasts (M00157)
- Fatty acid biosynthesis, initiation (M00082)
- Fatty acid biosynthesis, elongation (M00083)
- CAM (Crassulacean acid metabolism), dark (M00168)
- Pyruvate oxidation, pyruvate => acetyl-CoA (M00307)
- beta-Oxidation (M00087)
- Phosphatidylethanolamine (PE) biosynthesis, PA => PS => PE (M00093)
- dTDP-L-Rha biosynthesis, Glc-1P => dTDP-L-Rha (M00793)
- Glycogen biosynthesis, glucose-1P => glycogen/starch (M00854)
- Lipoic acid biosynthesis, plants and bacteria, octanoyl-ACP => dihydrolipoyl-E2/H (M00881)
- Molybdenum cofactor biosynthesis, GTP => molybdenum cofactor (M00880)
- Pyrimidine deoxyribonucleotide biosynthesis, UDP => dTTP (M00938)
- Proline degradation, proline => glutamate (M00970)
- UDP-GlcNAc biosynthesis, prokaryotes, Fru-6P => UDP-GlcNAc (M00909)
- UDP-MurNAc biosynthesis, Fru-6P => UDP-MurNAc (M00995)
- PreQ1 biosynthesis, GTP => 7-Aminomethyl-7-deazaguanine (M00988)
- UDP-GlcA/GalA biosynthesis, UDP-Glc => UDP-GlcA => UDP-GalA (M00999)
- GDP-D-Rha4N biosynthesis, Fru-6P => GDP-D-Rha4N (M01006)
- GDP-Man biosynthesis, Fru-6P => GDP-Man (M01000)
- GDP-D-Rha biosynthesis, GDP-Man => GDP-D-Rha (M01018)

Related pathways
- Glycolysis / Gluconeogenesis; Citrate cycle (TCA cycle); Pentose phosphate pathway; Pentose and glucuronate interconversions; Fructose and mannose metabolism; Galactose metabolism; Ascorbate and aldarate metabolism; Fatty acid biosynthesis; Fatty acid degradation; Ubiquinone and other terpenoid-quinone biosynthesis; Oxidative phosphorylation; Arginine biosynthesis; Purine metabolism; Pyrimidine metabolism; Alanine, aspartate and glutamate metabolism; Glycine, serine and threonine metabolism; Monobactam biosynthesis; Cysteine and methionine metabolism; Valine, leucine and isoleucine degradation; Valine, leucine and isoleucine biosynthesis; Lysine biosynthesis; Lysine degradation; Arginine and proline metabolism; Prodigiosin biosynthesis; Histidine metabolism; Tyrosine metabolism; Phenylalanine metabolism; Chlorocyclohexane and chlorobenzene degradation; Benzoate degradation; Fluorobenzoate degradation; Tryptophan metabolism; Phenylalanine, tyrosine and tryptophan biosynthesis; Novobiocin biosynthesis; beta-Alanine metabolism; Taurine and hypotaurine metabolism; Selenocompound metabolism; Cyanoamino acid metabolism; D-Amino acid metabolism; Glutathione metabolism; Starch and sucrose metabolism; Other glycan degradation; Amino sugar and nucleotide sugar metabolism; Streptomycin biosynthesis; Polyketide sugar unit biosynthesis; Acarbose and validamycin biosynthesis; Lipopolysaccharide biosynthesis; O-Antigen nucleotide sugar biosynthesis; O-Antigen repeat unit biosynthesis; Exopolysaccharide biosynthesis; Peptidoglycan biosynthesis; Teichoic acid biosynthesis; Glycerolipid metabolism; Inositol phosphate metabolism; Glycerophospholipid metabolism; Ether lipid metabolism; alpha-Linolenic acid metabolism; Sphingolipid metabolism; Pyruvate metabolism; Xylene degradation; Toluene degradation; Chloroalkane and chloroalkene degradation; Naphthalene degradation; Aminobenzoate degradation; Glyoxylate and dicarboxylate metabolism; Propanoate metabolism; Styrene degradation; Butanoate metabolism; C5-Branched dibasic acid metabolism; One carbon pool by folate; Methane metabolism; Carbon fixation by Calvin cycle; Other carbon fixation pathways; Thiamine metabolism; Riboflavin metabolism; Vitamin B6 metabolism; Nicotinate and nicotinamide metabolism; Pantothenate and CoA biosynthesis; Biotin metabolism; Lipoic acid metabolism; Folate biosynthesis; Porphyrin metabolism; Terpenoid backbone biosynthesis; Carotenoid biosynthesis; Pinene, camphor and geraniol degradation; Sesquiterpenoid and triterpenoid biosynthesis; Nitrogen metabolism; Sulfur metabolism; Caprolactam degradation; Degradation of flavonoids; Biosynthesis of various plant secondary metabolites; Biosynthesis of unsaturated fatty acids; Biosynthesis of siderophore group nonribosomal peptides
